A KEGG organism pathway
Organism: Variovorax sp. YR566 (Prokaryotes > Bacteria > Betaproteobacteria > Variovorax)
Derived from the reference map by orthology, which does not show that the pathway is active here.
Only part of this genome's gene assignments is listed here.

## Reactions
  3-Oxo-OPC8-CoA <=> OPC6-CoA. OPC6-CoA + Acetyl-CoA <=> CoA + 3-Oxo-OPC8-CoA (R07891, EC 2.3.1.16). Catalysed by acetyl-CoA acyltransferase: ACTG4X_22735.
  3-Oxo-OPC6-CoA <=> OPC4-CoA. OPC4-CoA + Acetyl-CoA <=> CoA + 3-Oxo-OPC6-CoA (R07895, EC 2.3.1.16). Catalysed by acetyl-CoA acyltransferase: ACTG4X_22735.
  3-Oxo-OPC4-CoA <=> (+)-7-Isojasmonic acid CoA. (+)-7-Isojasmonic acid CoA + Acetyl-CoA <=> CoA + 3-Oxo-OPC4-CoA (R07899, EC 2.3.1.16). Catalysed by acetyl-CoA acyltransferase: ACTG4X_22735.
  Acetyl-CoA <=> Acetoacetyl-CoA. 2 Acetyl-CoA <=> CoA + Acetoacetyl-CoA (R00238, EC 2.3.1.16). Catalysed by acetyl-CoA acyltransferase: ACTG4X_22735.
  Pyruvate <=> (S)-2-Acetolactate. (S)-2-Acetolactate + CO2 <=> 2 Pyruvate (R00226, EC 2.2.1.6). Catalysed by acetolactate synthase I/III small subunit: ilvN (ACTG4X_16155).
  2-Oxobutanoate <=> (S)-2-Aceto-2-hydroxybutanoate. Pyruvate + 2-Oxobutanoate <=> (S)-2-Aceto-2-hydroxybutanoate + CO2 (R08648, EC 2.2.1.6). Catalysed by acetolactate synthase I/III small subunit: ilvN.
  L-Histidinol <=> L-Histidinal. L-Histidinol + NAD+ <=> L-Histidinal + NADH + H+ (R03012, EC 1.1.1.23). Catalysed by histidinol dehydrogenase: hisD (ACTG4X_08120).
  L-Histidinal <=> L-Histidine. L-Histidinal + H2O + NAD+ <=> L-Histidine + NADH + H+ (R01163, EC 1.1.1.23). Catalysed by histidinol dehydrogenase: hisD.
  L-Glutamate <=> L-Glutamyl-tRNA(Glu). tRNA(Glu) + L-Glutamate + ATP <=> L-Glutamyl-tRNA(Glu) + Diphosphate + AMP (R05578, EC 6.1.1.17). Catalysed by glutamyl-tRNA synthetase: gltX (ACTG4X_24130).
  L-Glutamyl-tRNA(Glu) <=> (S)-4-Amino-5-oxopentanoate. L-Glutamyl-tRNA(Glu) + NADPH + H+ <=> (S)-4-Amino-5-oxopentanoate + tRNA(Glu) + NADP+ (R04109, EC 1.2.1.70). Catalysed by glutamyl-tRNA reductase: hemA (ACTG4X_27905).
  Glycine <=> Ammonia. Glycine + Tetrahydrofolate + NAD+ <=> 5,10-Methylenetetrahydrofolate + Ammonia + CO2 + NADH + H+ (R01221, EC 1.4.1.27). Catalysed by dihydrolipoyl dehydrogenase: lpdA (ACTG4X_14790), lpdA (ACTG4X_14840); glycine cleavage system T protein (aminomethyltransferase): gcvT (ACTG4X_21655).
  GTP <=> 2,5-Diamino-6-(5-phospho-D-ribosylamino)pyrimidin-4(3H)-one. GTP + 4 H2O <=> Formate + 2,5-Diamino-6-(5-phospho-D-ribosylamino)pyrimidin-4(3H)-one + 2 Orthophosphate (R00425, EC 3.5.4.25). Catalysed by 3,4-dihydroxy 2-butanone 4-phosphate synthase / GTP cyclohydrolase II: ribBA (ACTG4X_20480).
  D-Ribulose 5-phosphate <=> L-3,4-Dihydroxybutan-2-one 4-phosphate. D-Ribulose 5-phosphate <=> L-3,4-Dihydroxybutan-2-one 4-phosphate + Formate (R07281, EC 4.1.99.12). Catalysed by 3,4-dihydroxy 2-butanone 4-phosphate synthase / GTP cyclohydrolase II: ribBA.
  3,4-Dihydroxy-L-phenylalanine <=> 4,5-seco-Dopa. 3,4-Dihydroxy-L-phenylalanine + Oxygen <=> 4,5-seco-Dopa (R08836, EC 1.13.11.-). Catalysed by 4,5-DOPA dioxygenase extradiol: ygiD (ACTG4X_07615).
  Anthraniloyl-CoA <=> 2-Methylquinolin-4-ol. Anthraniloyl-CoA + 2 Malonyl-CoA <=> 2-Methylquinolin-4-ol + 3 CO2 + 3 CoA (R12049, EC 2.3.1.-). Catalysed by acyl carrier protein: acpP (ACTG4X_09715).
  L-Methionine <=> S-Adenosyl-L-methionine. Orthophosphate + Diphosphate + S-Adenosyl-L-methionine <=> ATP + L-Methionine + H2O (R00177, EC 2.5.1.6). Catalysed by S-adenosylmethionine synthetase: metK (ACTG4X_07900).
  (2S,4S)-4-Hydroxy-2,3,4,5-tetrahydrodipicolinate <=> 2,3,4,5-Tetrahydrodipicolinate. 2,3,4,5-Tetrahydrodipicolinate + NAD+ + H2O <=> (2S,4S)-4-Hydroxy-2,3,4,5-tetrahydrodipicolinate + NADH + H+ (R04198, EC 1.17.1.8). Catalysed by 4-hydroxy-tetrahydrodipicolinate reductase: dapB (ACTG4X_03670).
  (2S,4S)-4-Hydroxy-2,3,4,5-tetrahydrodipicolinate <=> 2,3,4,5-Tetrahydrodipicolinate. 2,3,4,5-Tetrahydrodipicolinate + NADP+ + H2O <=> (2S,4S)-4-Hydroxy-2,3,4,5-tetrahydrodipicolinate + NADPH + H+ (R04199, EC 1.17.1.8). Catalysed by 4-hydroxy-tetrahydrodipicolinate reductase: dapB.
  2-Dehydro-3-deoxy-D-arabino-heptonate 7-phosphate <=> 3-Dehydroquinate. 2-Dehydro-3-deoxy-D-arabino-heptonate 7-phosphate <=> 3-Dehydroquinate + Orthophosphate (R03083, EC 4.2.3.4). Catalysed by 3-dehydroquinate synthase: aroB (ACTG4X_08025).
  Acetyl-CoA + Oxaloacetate <=> Citrate. Citrate + CoA <=> Acetyl-CoA + H2O + Oxaloacetate (R00351, EC 2.3.3.5). Catalysed by 2-methylcitrate synthase: prpC (ACTG4X_04570).
  Isocitrate <=> Glyoxylate. Isocitrate <=> Succinate + Glyoxylate (R00479, EC 4.1.3.1). Catalysed by isocitrate/methylisocitrate lyase: aceA (ACTG4X_13395).
  L-Glutamine <=> Carbamoyl phosphate. 2 ATP + L-Glutamine + HCO3- + H2O <=> 2 ADP + Orthophosphate + L-Glutamate + Carbamoyl phosphate (R00575, EC 6.3.5.5). Catalysed by carbamoyl-phosphate synthase large subunit: carB (ACTG4X_19435).
  Carbamoyl phosphate <=> L-Citrulline. Carbamoyl phosphate + L-Ornithine <=> Orthophosphate + L-Citrulline (R01398, EC 2.1.3.3). Catalysed by ornithine carbamoyltransferase: argF (ACTG4X_10085).
  L-Citrulline <=> N-(L-Arginino)succinate. ATP + L-Citrulline + L-Aspartate <=> AMP + Diphosphate + N-(L-Arginino)succinate (R01954, EC 6.3.4.5). Catalysed by argininosuccinate synthase: argG (ACTG4X_24175).
  Chorismate <=> Anthranilate. Chorismate + Ammonia <=> Anthranilate + Pyruvate + H2O (R00985, EC 4.1.3.27). Catalysed by anthranilate synthase component I: trpE (ACTG4X_05165).
  Chorismate <=> Anthranilate. Chorismate + L-Glutamine <=> Anthranilate + Pyruvate + L-Glutamate (R00986, EC 4.1.3.27). Catalysed by anthranilate synthase component I: trpE.
  dTDP-glucose <=> dTDP-4-oxo-6-deoxy-D-glucose. dTDP-glucose <=> dTDP-4-oxo-6-deoxy-D-glucose + H2O (R06513, EC 4.2.1.46). Catalysed by dTDP-glucose 4,6-dehydratase: rfbB (ACTG4X_05670).
  alpha-Isopropylmalate <=> 2-Isopropylmaleate. alpha-Isopropylmalate <=> 2-Isopropylmaleate + H2O (R03968, EC 4.2.1.33). Catalysed by 3-isopropylmalate/(R)-2-methylmalate dehydratase small subunit: leuD (ACTG4X_09870).
  (2R,3S)-3-Isopropylmalate <=> 2-Isopropylmaleate. (2R,3S)-3-Isopropylmalate <=> 2-Isopropylmaleate + H2O (R04001, EC 4.2.1.33). Catalysed by 3-isopropylmalate/(R)-2-methylmalate dehydratase small subunit: leuD.
  (2R,3S)-3-Isopropylmalate <=> (2S)-2-Isopropyl-3-oxosuccinate. (2R,3S)-3-Isopropylmalate + NAD+ <=> (2S)-2-Isopropyl-3-oxosuccinate + NADH + H+ (R04426, EC 1.1.1.85). Catalysed by 3-isopropylmalate dehydrogenase: leuB (ACTG4X_09865).
  O-Acetyl-L-serine + Hydrogen sulfide <=> L-Cysteine. O-Acetyl-L-serine + Hydrogen sulfide <=> L-Cysteine + Acetate (R00897, EC 2.5.1.47). Catalysed by cysteine synthase: cysK (ACTG4X_06240).
  L-Glutamate + L-Cysteine => gamma-L-Glutamyl-L-cysteine. ATP + L-Glutamate + L-Cysteine <=> ADP + Orthophosphate + gamma-L-Glutamyl-L-cysteine (R00894, EC 6.3.2.2). Catalysed by glutamate---cysteine ligase: gshA (ACTG4X_03760), gshA (ACTG4X_12005).
  Acetyl-CoA <=> Malonyl-CoA. ATP + Acetyl-CoA + HCO3- <=> ADP + Orthophosphate + Malonyl-CoA (R00742, EC 6.4.1.2). Catalysed by acetyl-CoA carboxylase, biotin carboxylase subunit: accC (ACTG4X_06715), accC (ACTG4X_28515); acetyl-CoA carboxylase carboxyl transferase subunit beta: accD (ACTG4X_09830).
  Propanoyl-CoA + Acetyl-CoA <=> 2-Methylacetoacetyl-CoA. Propanoyl-CoA + Acetyl-CoA <=> CoA + 2-Methylacetoacetyl-CoA (R00927, EC 2.3.1.16). Catalysed by acetyl-CoA acyltransferase: ACTG4X_22735.
  Acetaldehyde <=> Acetate. Acetaldehyde + NADP+ + H2O <=> Acetate + NADPH + H+ (R00711, EC 1.2.1.-). Catalysed by aldehyde dehydrogenase: adh (ACTG4X_21490).
  Malonyl-CoA <=> Dodecanoyl-[acyl-carrier protein]. Malonyl-CoA + Acetyl-CoA <=> Dodecanoyl-[acyl-carrier protein] (R11671). Catalysed by enoyl-[acyl-carrier protein] reductase I: fabI (ACTG4X_17075).
  Pyruvate <=> Phosphoenolpyruvate. ATP + Pyruvate + H2O <=> AMP + Phosphoenolpyruvate + Orthophosphate (R00199, EC 2.7.9.2). Catalysed by pyruvate, water dikinase: ppsA (ACTG4X_22970).
  Pyruvate <=> Acetyl-CoA. Pyruvate + CoA + NAD+ <=> Acetyl-CoA + CO2 + NADH + H+ (R00209, EC 1.2.1.104). Catalysed by pyruvate dehydrogenase E1 component: aceE (ACTG4X_14775); dihydrolipoyl dehydrogenase: lpdA.
  Menaquinone <=> Menaquinol. Menaquinone + H+ + NADH <=> Menaquinol + NAD+ (R02964, EC 1.6.5.2). Catalysed by NAD(P)H dehydrogenase (quinone): wrbA (ACTG4X_25865).
  Phylloquinol <=> Phylloquinone. Phylloquinone + NADH + H+ <=> Phylloquinol + NAD+ (R03816, EC 1.6.5.2). Catalysed by NAD(P)H dehydrogenase (quinone): wrbA.
  2-Oxoglutarate <=> Succinyl-CoA. 2-Oxoglutarate + CoA + NAD+ <=> Succinyl-CoA + CO2 + NADH + H+ (R08549, EC 1.2.1.105). Catalysed by dihydrolipoyl dehydrogenase: lpdA; 2-oxoglutarate dehydrogenase E2 component (dihydrolipoamide succinyltransferase): odhB (ACTG4X_14835).
  N-Acetyl-L-glutamate <=> N-Acetyl-L-glutamate 5-phosphate. ATP + N-Acetyl-L-glutamate <=> ADP + N-Acetyl-L-glutamate 5-phosphate (R02649, EC 2.7.2.8). Catalysed by acetylglutamate kinase: argB (ACTG4X_05855).
  3-Phospho-D-glycerate <=> 3-Phosphonooxypyruvate. 3-Phospho-D-glycerate + NAD+ <=> 3-Phosphonooxypyruvate + NADH + H+ (R01513, EC 1.1.1.95). Catalysed by D-3-phosphoglycerate dehydrogenase / 2-oxoglutarate reductase: ACTG4X_04525.
  L-Homocysteine <=> L-Methionine. 5-Methyltetrahydropteroyltri-L-glutamate + L-Homocysteine <=> Tetrahydropteroyltri-L-glutamate + L-Methionine (R04405, EC 2.1.1.14). Catalysed by 5-methyltetrahydropteroyltriglutamate--homocysteine methyltransferase: metE (ACTG4X_04545).
  2-Phospho-D-glycerate <=> 3-Phospho-D-glycerate (R01518, EC 5.4.2.11). Catalysed by 2,3-bisphosphoglycerate-dependent phosphoglycerate mutase: gpmA (ACTG4X_27685).
  Ammonia <=> L-Glutamine. L-Glutamine + H2O <=> L-Glutamate + Ammonia (R00256, EC 6.3.5.5). Catalysed by carbamoyl-phosphate synthase large subunit: carB.
  L-Proline <=> (S)-1-Pyrroline-5-carboxylate. L-Proline + Quinone <=> (S)-1-Pyrroline-5-carboxylate + Hydroquinone (R01253, EC 1.5.5.2). Catalysed by RHH-type transcriptional regulator, proline utilization regulon repressor / proline dehydrogenase / delta 1-pyrroline-5-carboxylate dehydrogenase: putA (ACTG4X_07175).
  Phosphatidylcholine <=> 1,2-Diacyl-sn-glycerol. Phosphatidylcholine + H2O <=> 1,2-Diacyl-sn-glycerol + Choline phosphate (R01312, EC 3.1.4.3). Catalysed by phospholipase C: ACTG4X_21260.
  Phosphatidylethanolamine <=> 1,2-Diacyl-sn-glycerol. Phosphatidylethanolamine + H2O <=> 1,2-Diacyl-sn-glycerol + Ethanolamine phosphate (R02052, EC 3.1.4.3). Catalysed by phospholipase C: ACTG4X_21260.
  ADP <=> ATP. ATP + NDP <=> ADP + Nucleoside triphosphate (R00331, EC 2.7.4.6). Catalysed by nucleoside-diphosphate kinase: ndk (ACTG4X_14890).
  D-Glyceraldehyde 3-phosphate <=> 3-Phospho-D-glyceroyl phosphate. D-Glyceraldehyde 3-phosphate + Orthophosphate + NAD+ <=> 3-Phospho-D-glyceroyl phosphate + NADH + H+ (R01061, EC 1.2.1.12). Catalysed by glyceraldehyde 3-phosphate dehydrogenase (phosphorylating): gap (ACTG4X_00465).
  2-Oxoadipate <=> Glutaryl-CoA. 2-Oxoadipate + CoA + NAD+ <=> Glutaryl-CoA + CO2 + NADH + H+ (R01933, EC 1.2.1.-). Catalysed by dihydrolipoyl dehydrogenase: lpdA; 2-oxoglutarate dehydrogenase E2 component (dihydrolipoamide succinyltransferase): odhB.
  (S)-Malate <=> Fumarate. (S)-Malate <=> Fumarate + H2O (R01082, EC 4.2.1.2). Catalysed by fumarate hydratase, class II: fumC (ACTG4X_19960).
  D-Glucose 1-phosphate <=> alpha-D-Glucose 6-phosphate (R00959, EC 5.4.2.2). Catalysed by phosphoglucomutase: pgm (ACTG4X_18915).
  D-Glucose 1-phosphate <=> D-Glucose 6-phosphate (R08639, EC 5.4.2.2). Catalysed by phosphoglucomutase: pgm.
  Succinate <=> Succinyl-CoA. ATP + Succinate + CoA <=> ADP + Orthophosphate + Succinyl-CoA (R00405, EC 6.2.1.5). Catalysed by succinyl-CoA synthetase alpha subunit: sucD (ACTG4X_00010); succinyl-CoA synthetase beta subunit: sucC (ACTG4X_00015).
  IMP <=> 1-(5'-Phosphoribosyl)-5-formamido-4-imidazolecarboxamide. IMP + H2O <=> 1-(5'-Phosphoribosyl)-5-formamido-4-imidazolecarboxamide (R01127, EC 3.5.4.10). Catalysed by phosphoribosylaminoimidazolecarboxamide formyltransferase / IMP cyclohydrolase: purH (ACTG4X_30665).
  Sulfate <=> Adenylyl sulfate. ATP + Sulfate <=> Diphosphate + Adenylyl sulfate (R00529, EC 2.7.7.4). Catalysed by sulfate adenylyltransferase subunit 2: cysD (ACTG4X_16375).
  5'-Phosphoribosyl-N-formylglycinamide <=> 2-(Formamido)-N1-(5'-phosphoribosyl)acetamidine. ATP + 5'-Phosphoribosyl-N-formylglycinamide + L-Glutamine + H2O <=> ADP + Orthophosphate + 2-(Formamido)-N1-(5'-phosphoribosyl)acetamidine + L-Glutamate (R04463, EC 6.3.5.3). Catalysed by phosphoribosylformylglycinamidine synthase: purL (ACTG4X_18880).
  2-(Formamido)-N1-(5'-phosphoribosyl)acetamidine <=> Aminoimidazole ribotide. ATP + 2-(Formamido)-N1-(5'-phosphoribosyl)acetamidine <=> ADP + Orthophosphate + Aminoimidazole ribotide (R04208, EC 6.3.3.1). Catalysed by phosphoribosylformylglycinamidine cyclo-ligase: purM (ACTG4X_10160).
  1-(5'-Phosphoribosyl)-5-amino-4-imidazolecarboxamide <=> 1-(5'-Phosphoribosyl)-5-formamido-4-imidazolecarboxamide. 10-Formyltetrahydrofolate + 1-(5'-Phosphoribosyl)-5-amino-4-imidazolecarboxamide <=> Tetrahydrofolate + 1-(5'-Phosphoribosyl)-5-formamido-4-imidazolecarboxamide (R04560, EC 2.1.2.3). Catalysed by phosphoribosylaminoimidazolecarboxamide formyltransferase / IMP cyclohydrolase: purH.
  Enzyme N6-(dihydrolipoyl)lysine + NAD+ <=> Enzyme N6-(lipoyl)lysine + NADH + H+ (R07618, EC 1.8.1.4). Catalysed by dihydrolipoyl dehydrogenase: lpdA.

Name of this pathway: Biosynthesis of secondary metabolites - Variovorax sp. YR566
KEGG pathway vay01110
Class: Pathway map
